One subsystem of GCF_001425355 (apachecolab/GEM-Generation-Pipeline), a genome-scale metabolic model of an organism or community that the file does not name: 3 reactions.
The model file names no subsystems; reactions are grouped by the subsystem or pathway that their identifiers have in BiGG, VMH, KEGG or MetaCyc, so a group may be only a fragment of its pathway.

- 1-Pyrroline-2-carboxylate + 2 H+ + NADPH -> NADP+ + L-Proline in the cytosol. Delta1 piperideine 2 carboxylate reductase, no gene assigned.
- FAD + H2O + D-Ornithine -> 5-Amino-2-oxopentanoate + FADH2 + Ammonium in the cytosol. D Amino acid dehydrogenase  orn D, no gene assigned.
- L-Cysteine <-> D-Cysteine in the cytosol. Cysteine racemase, no gene assigned.

Subsystem: Alternate Carbon and Nitrogen source, D Amino acids Metabolism